Transport in Bacillus subtilis subsp. subtilis str. 168
Subsystem of TuH1_transposed_filled_constrained (YahyaFarooqi/AntiGEM), a genome-scale metabolic model of Bacillus subtilis subsp. subtilis str. 168. It holds 13 reactions and 17 genes.
The model file names no subsystems; reactions are grouped by the subsystem or pathway that their identifiers have in BiGG, VMH, KEGG or MetaCyc, so a group may be only a fragment of its pathway.

reaction | equation | compartment | EC | gene rule | PMID
3  CMP transport in via proton symport | 3 CMP [cytosol] + H+ [cytosol] → 3 CMP [extracellular space] + H+ [extracellular space] | several | - | - | -
L phenylalanine reversible transport via proton symport | H+ [extracellular space] + L-Phenylalanine [extracellular space] → H+ [cytosol] + L-Phenylalanine [cytosol] | several | - | - | - Closed in the default model.
Calcium transport inout via proton antiporter | Calcium [extracellular space] + H+ [cytosol] → Calcium [cytosol] + H+ [extracellular space] | several | - | chaA | -
Citrate transport in via Mg complex | Citrate [extracellular space] + H+ [extracellular space] + Magnesium [extracellular space] → Citrate [cytosol] + H+ [cytosol] + Magnesium [cytosol] | several | - | citM | -
Ferric iron uptake, plasma membrane | Iron (Fe3+) [extracellular space] → Iron (Fe3+) [cytosol] | several | - | efeU and efeM and efeB | -
L glutamate transport via proton symport  reversible | L-Glutamate [extracellular space] + H+ [extracellular space] → L-Glutamate [cytosol] + H+ [cytosol] | several | - | gltT or gltP | -
Potassium transport via uniport (facilitated diffusion) | Potassium [extracellular space] → Potassium [cytosol] | several | - | kbfO | -
L lysine transport out via proton antiport reversible | H+ [extracellular space] + L-Lysine [cytosol] → H+ [cytosol] + L-Lysine [extracellular space] | several | - | yisU | - Closed in the default model.
O Phospho L serine transport in via proton symport | H+ [extracellular space] + O-Phospho-L-serine [extracellular space] → H+ [cytosol] + O-Phospho-L-serine [cytosol] | several | - | - | - Closed in the default model.
Sulfate transport in via proton symport | H+ [extracellular space] + Sulfate [extracellular space] → H+ [cytosol] + Sulfate [cytosol] | several | - | ybaR or cysP or yvdB | -
Phosphate transport in/out via three Na+ symporter | 3 Sodium [extracellular space] + Phosphate [extracellular space] → 3 Sodium [cytosol] + Phosphate [cytosol] | several | - | yqeW | -
L tryptophan reversible transport via proton symport | H+ [extracellular space] + L-Tryptophan [extracellular space] → H+ [cytosol] + L-Tryptophan [cytosol] | several | - | trpP | -
D-glucose transport via PEP:Pyr PTS | D-Glucose [extracellular space] + Phosphoenolpyruvate [cytosol] → D-Glucose 6-phosphate [cytosol] + Pyruvate [cytosol] | several | - | ptsG and ptsH and ptsI | -

Genes: chaA, citM, efeU, efeM, efeB, gltT, gltP, kbfO, yisU, ybaR, cysP, yvdB, yqeW, trpP, ptsG, ptsH, ptsI